cardiolipin biosynthesis III in an organism or community that the file does not name
Subsystem of GCA_000828055.2 (dienerlab/2026_strain_course), a genome-scale metabolic model of an organism or community that the file does not name. It holds 33 reactions and 4 genes.

1. CDPdiacylglycerol:sn-glycerol-3-phosphate 3-phosphatidyltransferase, EC 2.7.8.5
   Glycerol-3-phosphate + CDP-diacylglycerol ⇌ CMP + Phosphatidylglycerophosphate  (cytosol)
   Genes: CP010523_2_1771

2. Phosphatidylglycerophosphate phosphohydrolase, EC 3.1.3.27
   H2O + Phosphatidylglycerophosphate → Phosphate + H+ + Phosphatidylglycerol  (cytosol)
   Genes: CP010523_2_1230 or CP010523_2_3002 or CP010523_2_4011

3. Phosphatidylglycerol phosphate phosphatase (Ecoli), EC 3.1.3.27
   H2O + Phosphatidylglycerophosphate → Phosphate + H+ + Phospatidylglycerol (Ecoli)  (cytosol)
   Genes: CP010523_2_1230 or CP010523_2_3002 or CP010523_2_4011

4. Phosphatidylglycerol synthase (n-C12:0), EC 2.7.8.5
   Glycerol-3-phosphate + CDP-1,2-didodecanoylglycerol → CMP + Phosphatidylglycerophosphate didodecanoyl  (cytosol)
   Genes: CP010523_2_1771

5. phosphatidylglycerol phosphate phosphatase (n-C14:0), EC 3.1.3.27
   H2O + Phosphatidylglycerophosphate didodecanoyl → Phosphate + H+ + Phosphatidylglycerol didodecanoyl  (cytosol)
   Genes: CP010523_2_1230 or CP010523_2_3002 or CP010523_2_4011

6. Phosphatidylglycerol synthase (n-C14:0), EC 2.7.8.5
   Glycerol-3-phosphate + CDP-1,2-ditetradecanoylglycerol → CMP + Phosphatidylglycerophosphate ditetradecanoyl  (cytosol)
   Genes: CP010523_2_1771

7. phosphatidylglycerol phosphate phosphatase (n-C14:0), EC 3.1.3.27
   H2O + Phosphatidylglycerophosphate ditetradecanoyl → Phosphate + H+ + Phosphatidylglycerol ditetradecanoyl  (cytosol)
   Genes: CP010523_2_1230 or CP010523_2_3002 or CP010523_2_4011

8. Phosphatidylglycerol synthase (n-C14:1), EC 2.7.8.5
   Glycerol-3-phosphate + CDP-1,2-ditetradec-7-enoylglycerol → CMP + Phosphatidylglycerophosphate ditetradec-7-enoyl  (cytosol)
   Genes: CP010523_2_1771

9. phosphatidylglycerol phosphate phosphatase (n-C14:1), EC 3.1.3.27
   H2O + Phosphatidylglycerophosphate ditetradec-7-enoyl → Phosphate + H+ + Phosphatidylglycerol ditetradec-7-enoyl  (cytosol)
   Genes: CP010523_2_1230 or CP010523_2_3002 or CP010523_2_4011

10. Phosphatidylglycerol synthase (n-C16:0), EC 2.7.8.5
   Glycerol-3-phosphate + CDP-1,2-dihexadecanoylglycerol → CMP + Phosphatidylglycerophosphate dihexadecanoyl  (cytosol)
   Genes: CP010523_2_1771

11. phosphatidylglycerol phosphate phosphatase (n-C16:0), EC 3.1.3.27
   H2O + Phosphatidylglycerophosphate dihexadecanoyl → Phosphate + H+ + Phosphatidylglycerol dihexadecanoyl  (cytosol)
   Genes: CP010523_2_1230 or CP010523_2_3002 or CP010523_2_4011

12. Phosphatidylglycerol synthase (n-C16:1), EC 2.7.8.5
   Glycerol-3-phosphate + CDP-1,2-dihexadec-9-enoylglycerol → CMP + Phosphatidylglycerophosphate dihexadec-9-enoyl  (cytosol)
   Genes: CP010523_2_1771

13. phosphatidylglycerol phosphate phosphatase (n-C16:1), EC 3.1.3.27
   H2O + Phosphatidylglycerophosphate dihexadec-9-enoyl → Phosphate + H+ + Phosphatidylglycerol dihexadec-9-enoyl  (cytosol)
   Genes: CP010523_2_1230 or CP010523_2_3002 or CP010523_2_4011

14. Phosphatidylglycerol synthase (n-C18:0), EC 2.7.8.5
   Glycerol-3-phosphate + CDP-1,2-dioctadecanoylglycerol → CMP + Phosphatidylglycerophosphate dioctadecanoyl  (cytosol)
   Genes: CP010523_2_1771

15. phosphatidylglycerol phosphate phosphatase (n-C18:0), EC 3.1.3.27
   H2O + Phosphatidylglycerophosphate dioctadecanoyl → Phosphate + H+ + Phosphatidylglycerol dioctadecanoyl  (cytosol)
   Genes: CP010523_2_1230 or CP010523_2_3002 or CP010523_2_4011

16. Phosphatidylglycerol synthase (n-C18:1), EC 2.7.8.5
   Glycerol-3-phosphate + CDP-1,2-dioctadec-11-enoylglycerol → CMP + Phosphatidylglycerophosphate dioctadec-11-enoyl  (cytosol)
   Genes: CP010523_2_1771

17. phosphatidylglycerol phosphate phosphatase (n-C18:1), EC 3.1.3.27
   H2O + Phosphatidylglycerophosphate dioctadec-11-enoyl → Phosphate + H+ + Phosphatidylglycerol dioctadec-11-enoyl  (cytosol)
   Genes: CP010523_2_1230 or CP010523_2_3002 or CP010523_2_4011

18. isoheptadecanoyl-CDPdiacylglycerol:sn-glycerol-3-phosphate 3-phosphatidyltransferase, EC 2.7.8.5
   Glycerol-3-phosphate + CDP-1,2-diisoheptadecanoylglycerol ⇌ CMP + Diisoheptadecanoylphosphatidylglycerophosphate  (cytosol)
   Genes: CP010523_2_1771

19. isoheptadecanoyl-Phosphatidylglycerophosphate phosphohydrolase, EC 3.1.3.27
   H2O + Diisoheptadecanoylphosphatidylglycerophosphate → Phosphate + H+ + Diisoheptadecanoylphosphatidylglycerol  (cytosol)
   Genes: CP010523_2_1230 or CP010523_2_3002 or CP010523_2_4011

20. anteisoheptadecanoyl-CDPdiacylglycerol:sn-glycerol-3-phosphate 3-phosphatidyltransferase, EC 2.7.8.5
   Glycerol-3-phosphate + CDP-1,2-dianteisoheptadecanoylglycerol ⇌ CMP + Dianteisoheptadecanoylphosphatidylglycerophosphate  (cytosol)
   Genes: CP010523_2_1771

21. anteisoheptadecanoyl-Phosphatidylglycerophosphate phosphohydrolase, EC 3.1.3.27
   H2O + Dianteisoheptadecanoylphosphatidylglycerophosphate → Phosphate + H+ + Dianteisoheptadecanoylphosphatidylglycerol  (cytosol)
   Genes: CP010523_2_1230 or CP010523_2_3002 or CP010523_2_4011

22. isotetradecanoyl-CDPdiacylglycerol:sn-glycerol-3-phosphate 3-phosphatidyltransferase, EC 2.7.8.5
   Glycerol-3-phosphate + CDP-1,2-diisotetradecanoylglycerol ⇌ CMP + Diisotetradecanoylphosphatidylglycerophosphate  (cytosol)
   Genes: CP010523_2_1771

23. isotetradecanoyl-Phosphatidylglycerophosphate phosphohydrolase, EC 3.1.3.27
   H2O + Diisotetradecanoylphosphatidylglycerophosphate → Phosphate + H+ + Diisotetradecanoylphosphatidylglycerol  (cytosol)
   Genes: CP010523_2_1230 or CP010523_2_3002 or CP010523_2_4011

24. isopentadecanoyl-CDPdiacylglycerol:sn-glycerol-3-phosphate 3-phosphatidyltransferase, EC 2.7.8.5
   Glycerol-3-phosphate + CDP-1,2-diisopentadecanoylglycerol ⇌ CMP + Diisopentadecanoylphosphatidylglycerophosphate  (cytosol)
   Genes: CP010523_2_1771

25. isopentadecanoyl-Phosphatidylglycerophosphate phosphohydrolase, EC 3.1.3.27
   H2O + Diisopentadecanoylphosphatidylglycerophosphate → Phosphate + H+ + Diisopentadecanoylphosphatidylglycerol  (cytosol)
   Genes: CP010523_2_1230 or CP010523_2_3002 or CP010523_2_4011

26. anteisopentadecanoyl-CDPdiacylglycerol:sn-glycerol-3-phosphate 3-phosphatidyltransferase, EC 2.7.8.5
   Glycerol-3-phosphate + CDP-1,2-dianteisopentadecanoylglycerol ⇌ CMP + Dianteisopentadecanoylphosphatidylglycerophosphate  (cytosol)
   Genes: CP010523_2_1771

27. anteisopentadecanoyl-Phosphatidylglycerophosphate phosphohydrolase, EC 3.1.3.27
   H2O + Dianteisopentadecanoylphosphatidylglycerophosphate → Phosphate + H+ + Dianteisopentadecanoylphosphatidylglycerol  (cytosol)
   Genes: CP010523_2_1230 or CP010523_2_3002 or CP010523_2_4011

28. isohexadecanoyl-CDPdiacylglycerol:sn-glycerol-3-phosphate 3-phosphatidyltransferase, EC 2.7.8.5
   Glycerol-3-phosphate + CDP-1,2-diisohexadecanoylglycerol ⇌ CMP + Diisohexadecanoylphosphatidylglycerophosphate  (cytosol)
   Genes: CP010523_2_1771

29. isohexadecanoyl-Phosphatidylglycerophosphate phosphohydrolase, EC 3.1.3.27
   H2O + Diisohexadecanoylphosphatidylglycerophosphate → Phosphate + H+ + Diisohexadecanoylphosphatidylglycerol  (cytosol)
   Genes: CP010523_2_1230 or CP010523_2_3002 or CP010523_2_4011

30. PGP phosphatase, EC 3.1.3.27
   H2O + phosphatidylglycerolphosphate (1-oleoyl, 2-palmitoyl) → Phosphate + (2S)-2,3-dihydroxypropyl (2R)-2-(hexadecanoyloxy)-3-[(9Z)-octadec-9-enoyloxy]propyl phosphate  (cytosol)
   Genes: CP010523_2_1230 or CP010523_2_3002 or CP010523_2_4011

31. phosphatidylglycerol phosphatase, EC 3.1.3.27
   H2O + phosphatidylglycerolphosphate (1,2-di-stearoyl) → Phosphate + phosphatidylglycerol (dioctadecanoyl, n-C18:0)  (cytosol)
   Genes: CP010523_2_1230 or CP010523_2_3002 or CP010523_2_4011

32. phosphatidylglycerol phosphatase, EC 3.1.3.27
   H2O + 1,2-dipalmitoyl-phosphatidylglycerol-phosphate → Phosphate + (2R)-2,3-bis(hexadecanoyloxy)propyl (2S)-2,3-dihydroxypropyl phosphate  (cytosol)
   Genes: CP010523_2_1230 or CP010523_2_3002 or CP010523_2_4011

33. phosphatidylglycerol phosphatase, EC 3.1.3.27
   H2O + Phosphatidylglycerophosphate (dihexadec-9-enoyl, n-C16:1) → Phosphate + phosphatidylglycerol (dihexadec-9-enoyl, n-C16:1)  (cytosol)
   Genes: CP010523_2_1230 or CP010523_2_3002 or CP010523_2_4011